Transport, solvent extrusion in an organism or community that the file does not name
Subsystem of RU47_model (JuanJ092/RU47-modelos), a genome-scale metabolic model of an organism or community that the file does not name. It holds 19 reactions and 15 genes.
The model file names no subsystems; reactions are grouped by the subsystem or pathway that their identifiers have in BiGG, VMH, KEGG or MetaCyc, so a group may be only a fragment of its pathway.

reaction | equation | compartment | EC | gene rule | PMID
APCt5: Ampicilin  transport out via proton antiport TtgABC system  cytoplasmexternal | Ampicillin [cytosol] + H+ [periplasm] -> Ampicillin [extracellular space] + H+ [cytosol] | several | - | (WP_007970271.1 and WP_007986707.1 and WP_090453092.1) or (WP_057716081.1 and WP_090453567.1 and WP_090453569.1) | -
APCt6: Ampicilin  transport out via proton antiport TtgABC system  periplasmexternal | Ampicillin [periplasm] + H+ [periplasm] -> Ampicillin [extracellular space] + H+ [cytosol] | several | - | (WP_007970271.1 and WP_007986707.1 and WP_090453092.1) or (WP_057716081.1 and WP_090453567.1 and WP_090453569.1) | -
CMt2ex: Chloramphenicol extrusion | Chloramphenicol [cytosol] + H+ [periplasm] -> Chloramphenicol [extracellular space] + H+ [cytosol] | several | - | (WP_007970271.1 and WP_007986707.1 and WP_090453092.1) or (WP_057716081.1 and WP_090453567.1 and WP_090453569.1) | -
CMtexabc: Chloramphenicol extrusion via ABC system | ATP [cytosol] + Chloramphenicol [cytosol] + H2O [cytosol] -> ADP [cytosol] + Chloramphenicol [extracellular space] + H+ [cytosol] + Phosphate [cytosol] | several | - | WP_090454963.1 and WP_090454964.1 and WP_090454965.1 | -
FALDep: Formaldehyde extrusion pump | Formaldehyde [cytosol] + H+ [periplasm] -> Formaldehyde [extracellular space] + H+ [cytosol] | several | - | WP_057714780.1 and WP_057714781.1 and WP_090455289.1 | -
FALDtpp2: Formaldehyde extrusion  pp | Formaldehyde [cytosol] + H+ [periplasm] -> Formaldehyde [periplasm] + H+ [cytosol] | several | - | WP_090451889.1 | -
IND3ACtpp: Indole 3 acetic acid export  periplasm | H+ [periplasm] + Indole 3 acetate [cytosol] -> H+ [cytosol] + Indole 3 acetate [periplasm] | several | - | WP_090453070.1 | -
INDOLEt5: Indole transport out via proton antiport  cytosolexternal | H+ [periplasm] + Indole [cytosol] -> H+ [cytosol] + Indole [extracellular space] | several | - | (WP_007970271.1 and WP_007986707.1 and WP_090453092.1) or (WP_057716081.1 and WP_090453567.1 and WP_090453569.1) | -
INDOLEt6: Indole transport out via proton antiport  periplasmexternal | H+ [periplasm] + Indole [periplasm] -> H+ [cytosol] + Indole [extracellular space] | several | - | (WP_007970271.1 and WP_007986707.1 and WP_090453092.1) or (WP_057716081.1 and WP_090453567.1 and WP_090453569.1) | -
MXYLt5: M xylene  transport out via proton antiport  cytosolexternal | H+ [periplasm] + M-Xylene [cytosol] -> H+ [cytosol] + M-Xylene [extracellular space] | several | - | (WP_007970271.1 and WP_007986707.1 and WP_090453092.1) or (WP_057716081.1 and WP_090453567.1 and WP_090453569.1) | -
MXYLt6: M xylene transport out via proton antiport  periplasmexternal | H+ [periplasm] + M-Xylene [periplasm] -> H+ [cytosol] + M-Xylene [extracellular space] | several | - | (WP_007970271.1 and WP_007986707.1 and WP_090453092.1) or (WP_057716081.1 and WP_090453567.1 and WP_090453569.1) | -
PEALtabc: Phenylethanol extrusiont via ABC system | ATP [cytosol] + H2O [cytosol] + Phenylethyl alcohol [cytosol] -> ADP [cytosol] + H+ [cytosol] + Phenylethyl alcohol [extracellular space] + Phosphate [cytosol] | several | - | WP_090454963.1 and WP_090454964.1 and WP_090454965.1 | -
PXYLt5: P xylene  transport out via proton antiport  cytosolexternal | H+ [periplasm] + P-methyltoluene [cytosol] -> H+ [cytosol] + P-methyltoluene [extracellular space] | several | - | (WP_007970271.1 and WP_007986707.1 and WP_090453092.1) or (WP_057716081.1 and WP_090453567.1 and WP_090453569.1) | -
PXYLt6: P xylene transport out via proton antiport  periplasmexternal | H+ [periplasm] + P-methyltoluene [periplasm] -> H+ [cytosol] + P-methyltoluene [extracellular space] | several | - | (WP_007970271.1 and WP_007986707.1 and WP_090453092.1) or (WP_057716081.1 and WP_090453567.1 and WP_090453569.1) | -
TOLt5: Toluene  transport out via proton antiport  cytosolexternal | H+ [periplasm] + Toluene [cytosol] -> H+ [cytosol] + Toluene [extracellular space] | several | - | (WP_007970271.1 and WP_007986707.1 and WP_090453092.1) or (WP_057716081.1 and WP_090453567.1 and WP_090453569.1) | -
TOLt7: Toluene  transport out via proton antiport  cytosolperiplasm | H+ [periplasm] + Toluene [cytosol] -> H+ [cytosol] + Toluene [periplasm] | several | - | WP_090451970.1 | -
TOLt6: Toluene transport out via proton antiport  periplasmexternal | H+ [periplasm] + Toluene [periplasm] -> H+ [cytosol] + Toluene [extracellular space] | several | - | (WP_007970271.1 and WP_007986707.1 and WP_090453092.1) or (WP_057716081.1 and WP_090453567.1 and WP_090453569.1) | -
TTRCYCt5: Tetracycline transport via TtgABC  system | H+ [periplasm] + Tetracycline [cytosol] -> H+ [cytosol] + Tetracycline [extracellular space] | several | - | (WP_007970271.1 and WP_007986707.1 and WP_090453092.1) or (WP_057716081.1 and WP_090453567.1 and WP_090453569.1) | -
TTRCYCt7pp: Tetracycline Efflux  MSF | H+ [periplasm] + Tetracycline [cytosol] -> H+ [cytosol] + Tetracycline [periplasm] | several | - | WP_090451970.1 | -